Cardiolipin Biosynthesis CL(18:0/16:1(9Z)/18:1(9Z)/18:1(9Z)) (SMP0069441, PW070454)

Organism: Mus musculus
Category: Metabolite Pathway / Metabolic
Propagated by homology from SMP0027992

Description
Cardiolipin (CL) is an important component of the inner mitochondrial membrane where it constitutes about 20% of the total lipid composition. It is essential for the optimal function of numerous enzymes that are involved in mitochondrial energy metabolism (Wikipedia). Cardiolipin biosynthesis occurs mainly in the mitochondria, but there also exists an alternative synthesis route for CDP-diacylglycerol that takes place in the endoplasmic reticulum. This second route may supplement this pathway. All membrane-localized enzymes are coloured dark green in the image. First, dihydroxyacetone phosphate (or glycerone phosphate) from glycolysis is used by the cytosolic enzyme glycerol-3-phosphate dehydrogenase [NAD(+)] to synthesize sn-glycerol 3-phosphate. Second, the mitochondrial outer membrane enzyme glycerol-3-phosphate acyltransferase esterifies an acyl-group to the sn-1 position of sn-glycerol 3-phosphate to form 1-acyl-sn-glycerol 3-phosphate (lysophosphatidic acid or LPA). Third, the enzyme 1-acyl-sn-glycerol-3-phosphate acyltransferase converts LPA into phosphatidic acid (PA or 1,2-diacyl-sn-glycerol 3-phosphate) by esterifying an acyl-group to the sn-2 position of the glycerol backbone. PA is then transferred to the inner mitochondrial membrane to continue cardiolipin synthesis. Fourth, magnesium-dependent phosphatidate cytidylyltransferase catalyzes the conversion of PA into CDP-diacylglycerol. Fifth, CDP-diacylglycerol--glycerol-3-phosphate 3-phosphatidyltransferase synthesizes phosphatidylglycerophosphate (PGP). Sixth, phosphatidylglycerophosphatase and protein-tyrosine phosphatase dephosphorylates PGP to form phosphatidylglycerol (PG). Last, cardiolipin synthase catalyzes the synthesis of cardiolipin by transferring a phosphatidyl group from a second CDP-diacylglycerol to PG. It requires a divalent metal cation cofactor.

Reactions
1. NADH + Dihydroxyacetone phosphate + Hydrogen Ion => NAD + Glycerol 3-phosphate; enzyme: Glycerol-3-phosphate dehydrogenase [NAD(+)], cytoplasmic (Gpd1)
2. Stearoyl-CoA + Glycerol 3-phosphate => Coenzyme A + LPA(18:0/0:0); enzyme: Glycerol-3-phosphate acyltransferase 1, mitochondrial (Gpam)
3. LPA(18:0/0:0) + Palmitoleyl-CoA => Coenzyme A + PA(18:0/16:1(9Z)); enzyme: 1-acyl-sn-glycerol-3-phosphate acyltransferase epsilon (Agpat5)
4. Transport: PA(18:0/16:1(9Z)) [Mitochondrial Outer Membrane] => PA(18:0/16:1(9Z)) [Mitochondrial Inner Membrane]
5. Cytidine triphosphate + PA(18:0/16:1(9Z)) => Pyrophosphate + CDP-DG(18:0/16:1(9Z)); enzyme: Phosphatidate cytidylyltransferase 2 (Cds2); EC 2.7.7.41
6. CDP-DG(18:0/16:1(9Z)) + Glycerol 3-phosphate => Cytidine monophosphate + PGP(18:0/16:1(9Z)); enzyme: CDP-diacylglycerol--glycerol-3-phosphate 3-phosphatidyltransferase, mitochondrial (Pgs1); EC 2.7.8.5
7. Water + PGP(18:0/16:1(9Z)) => PG(18:0/16:1(9Z)) + Phosphate; enzyme: Phosphatidylglycerophosphatase and protein-tyrosine phosphatase 1 (Ptpmt1)
8. CDP-DG(18:1(9Z)/18:1(9Z)) + PG(18:0/16:1(9Z)) => Cytidine monophosphate + CL(18:0/16:1(9Z)/18:1(9Z)/18:1(9Z)); enzyme: Cardiolipin synthase (CMP-forming) (Crls1)

Linked pathways
Glycolysis via Dihydroxyacetone phosphate

Proteins
Glycerol-3-phosphate acyltransferase 1, mitochondrial (Gpam, Q61586); Phosphatidylglycerophosphatase and protein-tyrosine phosphatase 1 (Ptpmt1, Q66GT5); CDP-diacylglycerol--glycerol-3-phosphate 3-phosphatidyltransferase, mitochondrial (Pgs1, Q8BHF7); Phosphatidate cytidylyltransferase 2 (Cds2, Q99L43); 1-acyl-sn-glycerol-3-phosphate acyltransferase epsilon (Agpat5, Q9D1E8); Cardiolipin synthase (CMP-forming) (Crls1, Q80ZM8); Glycerol-3-phosphate dehydrogenase [NAD(+)], cytoplasmic (Gpd1, P13707)

Metabolites
CDP-DG(18:0/16:1(9Z)); CDP-DG(18:1(9Z)/18:1(9Z)); CL(18:0/16:1(9Z)/18:1(9Z)/18:1(9Z)); Coenzyme A; Cytidine monophosphate; Cytidine triphosphate; Dihydroxyacetone phosphate; Glycerol 3-phosphate; Hydrogen Ion; LPA(18:0/0:0); NAD; NADH; PA(18:0/16:1(9Z)); PG(18:0/16:1(9Z)); PGP(18:0/16:1(9Z)); Palmitoleyl-CoA; Phosphate; Pyrophosphate; Stearoyl-CoA; Water

References
PMID 22409430